SRR9275364.asm1 (Gibbons-Lab/2021_microbiome_course_data): Galactose metabolism
Organism: an organism or community that the file does not name
3 reactions and 2 genes.
The model file names no subsystems; reactions are grouped by the subsystem or pathway that their identifiers have in BiGG, VMH, KEGG or MetaCyc, so a group may be only a fragment of its pathway.

1. Galactose-6-phosphate isomerase
   D-Galactose 6-phosphate <=> D-Tagatose 6-phosphate  (cytosol)

2. Galactose 1 phosphate uridylyltransferase, EC 2.7.7.10, 2.7.7.64
   Alpha-D-Galactose 1-phosphate + H+ + UTP <=> Diphosphate + UDPgalactose  (cytosol)
   Genes: k141_13_31

3. Raffinose galactohydrolase, EC 3.2.1.22
   H2O + Raffinose => D-Galactose + Sucrose  (cytosol)
   Genes: k141_56_9